Merdicola_sp001915925_corn_gapFilled_adapted (ParkinsonLab/Chicken_microbiome), a genome-scale metabolic model of an organism or community that the file does not name: subsystems with one or two reactions (part 1 of 2)

(aminomethyl)phosphonate degradation
1. diphosphate phosphohydrolase, EC 3.6.1.1
   H2O + PPi => 2 Phosphate + H+  (cytosol)
   Genes: k141_745_1052_156
2. Triphosphate phosphohydrolase, EC 3.6.1.1
   H2O + Triphosphate => PPi + Phosphate + H+  (cytosol)
   Genes: k141_745_1052_156

glyphosate degradation III
1. diphosphate phosphohydrolase, EC 3.6.1.1
   H2O + PPi => 2 Phosphate + H+  (cytosol)
   Genes: k141_745_1052_156
2. Triphosphate phosphohydrolase, EC 3.6.1.1
   H2O + Triphosphate => PPi + Phosphate + H+  (cytosol)
   Genes: k141_745_1052_156

PWY2B4Q-9
1. ATP phosphohydrolase (protein-secreting), EC 7.6.2.2, 3.6.3.44
   H2O + ATP => Phosphate + H+ + ADP  (cytosol)
   Genes: (k141_1089_1940_3478 or k141_343_3151_2426 or k141_374_14580_13006 or k141_386_3463_1721 or k141_386_1707_1 or k141_791_1729_191 or k141_851_1984_302) and k141_1109_3248_6004 and (k141_374_12941_11157 or k141_435_2650_1199 or k141_835_3_1490)
2. ATP phosphohydrolase (lipopolysaccharide-exporting), EC 7.5.2.5, 3.6.3.39
   H2O [cytosol] + ATP [cytosol] + kdo2-lipid a [cytosol] => Phosphate [cytosol] + H+ [cytosol] + ADP [cytosol] + kdo2-lipid a [extracellular space]
   Genes: k141_374_12941_11157 or k141_386_3493_1730

arsenate detoxification III (mycothiol)
1. ATP phosphohydrolase (protein-secreting), EC 7.6.2.2, 3.6.3.44
   H2O + ATP => Phosphate + H+ + ADP  (cytosol)
   Genes: (k141_1089_1940_3478 or k141_343_3151_2426 or k141_374_14580_13006 or k141_386_3463_1721 or k141_386_1707_1 or k141_791_1729_191 or k141_851_1984_302) and k141_1109_3248_6004 and (k141_374_12941_11157 or k141_435_2650_1199 or k141_835_3_1490)
2. ATP phosphohydrolase (ferric-ion-transporting), EC 3.6.3.30, 7.2.2.e
   H2O [cytosol] + ATP [cytosol] + fe3 [extracellular space] => Phosphate [cytosol] + H+ [cytosol] + ADP [cytosol] + fe3 [cytosol]
   Genes: k141_1089_1940_3478 or k141_791_1729_191 or k141_374_12941_11157 or k141_812_1557_3485

pyrimidine deoxyribonucleotides de novo biosynthesis III
1. ATP phosphohydrolase (protein-secreting), EC 7.6.2.2, 3.6.3.44
   H2O + ATP => Phosphate + H+ + ADP  (cytosol)
   Genes: (k141_1089_1940_3478 or k141_343_3151_2426 or k141_374_14580_13006 or k141_386_3463_1721 or k141_386_1707_1 or k141_791_1729_191 or k141_851_1984_302) and k141_1109_3248_6004 and (k141_374_12941_11157 or k141_435_2650_1199 or k141_835_3_1490)

oleandomycin activation/inactivation
1. ATP phosphohydrolase (protein-secreting), EC 7.6.2.2, 3.6.3.44
   H2O + ATP => Phosphate + H+ + ADP  (cytosol)
   Genes: (k141_1089_1940_3478 or k141_343_3151_2426 or k141_374_14580_13006 or k141_386_3463_1721 or k141_386_1707_1 or k141_791_1729_191 or k141_851_1984_302) and k141_1109_3248_6004 and (k141_374_12941_11157 or k141_435_2650_1199 or k141_835_3_1490)
2. xenobiotic-transporting ATPase, EC 7.6.2.2, 3.6.3.44
   H2O [cytosol] + ATP [cytosol] + Puromycin [cytosol] => Phosphate [cytosol] + H+ [cytosol] + ADP [cytosol] + Puromycin [extracellular space]
   Genes: k141_1109_3248_6004 and (k141_343_3151_2426 or k141_374_14580_13006 or k141_386_3493_1730 or k141_386_1707_1 or k141_851_1990_290) and (k141_374_12941_11157 or k141_435_2650_1199 or k141_835_3_1490)

UTP and CTP dephosphorylation II
1. ATP phosphohydrolase (protein-secreting), EC 7.6.2.2, 3.6.3.44
   H2O + ATP => Phosphate + H+ + ADP  (cytosol)
   Genes: (k141_1089_1940_3478 or k141_343_3151_2426 or k141_374_14580_13006 or k141_386_3463_1721 or k141_386_1707_1 or k141_791_1729_191 or k141_851_1984_302) and k141_1109_3248_6004 and (k141_374_12941_11157 or k141_435_2650_1199 or k141_835_3_1490)

pyrimidine deoxyribonucleotides de novo biosynthesis I
1. ATP phosphohydrolase (protein-secreting), EC 7.6.2.2, 3.6.3.44
   H2O + ATP => Phosphate + H+ + ADP  (cytosol)
   Genes: (k141_1089_1940_3478 or k141_343_3151_2426 or k141_374_14580_13006 or k141_386_3463_1721 or k141_386_1707_1 or k141_791_1729_191 or k141_851_1984_302) and k141_1109_3248_6004 and (k141_374_12941_11157 or k141_435_2650_1199 or k141_835_3_1490)

UTP and CTP dephosphorylation I
1. ATP phosphohydrolase (protein-secreting), EC 7.6.2.2, 3.6.3.44
   H2O + ATP => Phosphate + H+ + ADP  (cytosol)
   Genes: (k141_1089_1940_3478 or k141_343_3151_2426 or k141_374_14580_13006 or k141_386_3463_1721 or k141_386_1707_1 or k141_791_1729_191 or k141_851_1984_302) and k141_1109_3248_6004 and (k141_374_12941_11157 or k141_435_2650_1199 or k141_835_3_1490)

pyrimidine deoxyribonucleotides biosynthesis from CTP
1. ATP phosphohydrolase (protein-secreting), EC 7.6.2.2, 3.6.3.44
   H2O + ATP => Phosphate + H+ + ADP  (cytosol)
   Genes: (k141_1089_1940_3478 or k141_343_3151_2426 or k141_374_14580_13006 or k141_386_3463_1721 or k141_386_1707_1 or k141_791_1729_191 or k141_851_1984_302) and k141_1109_3248_6004 and (k141_374_12941_11157 or k141_435_2650_1199 or k141_835_3_1490)

poly(ribitol phosphate) wall teichoic acid biosynthesis I (B. subtilis)
1. ATP phosphohydrolase (protein-secreting), EC 7.6.2.2, 3.6.3.44
   H2O + ATP => Phosphate + H+ + ADP  (cytosol)
   Genes: (k141_1089_1940_3478 or k141_343_3151_2426 or k141_374_14580_13006 or k141_386_3463_1721 or k141_386_1707_1 or k141_791_1729_191 or k141_851_1984_302) and k141_1109_3248_6004 and (k141_374_12941_11157 or k141_435_2650_1199 or k141_835_3_1490)

poly(ribitol phosphate) wall teichoic acid biosynthesis II (S. aureus)
1. ATP phosphohydrolase (protein-secreting), EC 7.6.2.2, 3.6.3.44
   H2O + ATP => Phosphate + H+ + ADP  (cytosol)
   Genes: (k141_1089_1940_3478 or k141_343_3151_2426 or k141_374_14580_13006 or k141_386_3463_1721 or k141_386_1707_1 or k141_791_1729_191 or k141_851_1984_302) and k141_1109_3248_6004 and (k141_374_12941_11157 or k141_435_2650_1199 or k141_835_3_1490)

poly(3-O-beta-D-glucopyranosyl-N-acetylgalactosamine 1-phosphate) wall teichoic acid biosynthesis
1. ATP phosphohydrolase (protein-secreting), EC 7.6.2.2, 3.6.3.44
   H2O + ATP => Phosphate + H+ + ADP  (cytosol)
   Genes: (k141_1089_1940_3478 or k141_343_3151_2426 or k141_374_14580_13006 or k141_386_3463_1721 or k141_386_1707_1 or k141_791_1729_191 or k141_851_1984_302) and k141_1109_3248_6004 and (k141_374_12941_11157 or k141_435_2650_1199 or k141_835_3_1490)

ATP biosynthesis
1. ATP phosphohydrolase (protein-secreting), EC 7.6.2.2, 3.6.3.44
   H2O + ATP => Phosphate + H+ + ADP  (cytosol)
   Genes: (k141_1089_1940_3478 or k141_343_3151_2426 or k141_374_14580_13006 or k141_386_3463_1721 or k141_386_1707_1 or k141_791_1729_191 or k141_851_1984_302) and k141_1109_3248_6004 and (k141_374_12941_11157 or k141_435_2650_1199 or k141_835_3_1490)

arsenate detoxification II
1. ATP phosphohydrolase (protein-secreting), EC 7.6.2.2, 3.6.3.44
   H2O + ATP => Phosphate + H+ + ADP  (cytosol)
   Genes: (k141_1089_1940_3478 or k141_343_3151_2426 or k141_374_14580_13006 or k141_386_3463_1721 or k141_386_1707_1 or k141_791_1729_191 or k141_851_1984_302) and k141_1109_3248_6004 and (k141_374_12941_11157 or k141_435_2650_1199 or k141_835_3_1490)
2. ATP phosphohydrolase (ferric-ion-transporting), EC 3.6.3.30, 7.2.2.e
   H2O [cytosol] + ATP [cytosol] + fe3 [extracellular space] => Phosphate [cytosol] + H+ [cytosol] + ADP [cytosol] + fe3 [cytosol]
   Genes: k141_1089_1940_3478 or k141_791_1729_191 or k141_374_12941_11157 or k141_812_1557_3485

molybdenum cofactor biosynthesis
1. ATP phosphohydrolase (protein-secreting), EC 7.6.2.2, 3.6.3.44
   H2O + ATP => Phosphate + H+ + ADP  (cytosol)
   Genes: (k141_1089_1940_3478 or k141_343_3151_2426 or k141_374_14580_13006 or k141_386_3463_1721 or k141_386_1707_1 or k141_791_1729_191 or k141_851_1984_302) and k141_1109_3248_6004 and (k141_374_12941_11157 or k141_435_2650_1199 or k141_835_3_1490)
2. ABC-type manganese permease complex, EC 3.6.3.35, 3.A.1.15.-, 7.2.2.c
   H2O [cytosol] + ATP [cytosol] + Mn2+ [extracellular space] => Phosphate [cytosol] + H+ [cytosol] + ADP [cytosol] + Mn2+ [cytosol]
   Genes: k141_1089_1940_3478 or k141_791_1729_191 or k141_640_5735_8347

roxarsone degradation I
1. ATP phosphohydrolase (protein-secreting), EC 7.6.2.2, 3.6.3.44
   H2O + ATP => Phosphate + H+ + ADP  (cytosol)
   Genes: (k141_1089_1940_3478 or k141_343_3151_2426 or k141_374_14580_13006 or k141_386_3463_1721 or k141_386_1707_1 or k141_791_1729_191 or k141_851_1984_302) and k141_1109_3248_6004 and (k141_374_12941_11157 or k141_435_2650_1199 or k141_835_3_1490)
2. ATP phosphohydrolase (ferric-ion-transporting), EC 3.6.3.30, 7.2.2.e
   H2O [cytosol] + ATP [cytosol] + fe3 [extracellular space] => Phosphate [cytosol] + H+ [cytosol] + ADP [cytosol] + fe3 [cytosol]
   Genes: k141_1089_1940_3478 or k141_791_1729_191 or k141_374_12941_11157 or k141_812_1557_3485

PWY-8421
1. ATP phosphohydrolase (protein-secreting), EC 7.6.2.2, 3.6.3.44
   H2O + ATP => Phosphate + H+ + ADP  (cytosol)
   Genes: (k141_1089_1940_3478 or k141_343_3151_2426 or k141_374_14580_13006 or k141_386_3463_1721 or k141_386_1707_1 or k141_791_1729_191 or k141_851_1984_302) and k141_1109_3248_6004 and (k141_374_12941_11157 or k141_435_2650_1199 or k141_835_3_1490)
2. ATP phosphohydrolase (lipopolysaccharide-exporting), EC 7.5.2.5, 3.6.3.39
   H2O [cytosol] + ATP [cytosol] + kdo2-lipid a [cytosol] => Phosphate [cytosol] + H+ [cytosol] + ADP [cytosol] + kdo2-lipid a [extracellular space]
   Genes: k141_374_12941_11157 or k141_386_3493_1730

PWY-8422
1. ATP phosphohydrolase (protein-secreting), EC 7.6.2.2, 3.6.3.44
   H2O + ATP => Phosphate + H+ + ADP  (cytosol)
   Genes: (k141_1089_1940_3478 or k141_343_3151_2426 or k141_374_14580_13006 or k141_386_3463_1721 or k141_386_1707_1 or k141_791_1729_191 or k141_851_1984_302) and k141_1109_3248_6004 and (k141_374_12941_11157 or k141_435_2650_1199 or k141_835_3_1490)
2. ATP phosphohydrolase (lipopolysaccharide-exporting), EC 7.5.2.5, 3.6.3.39
   H2O [cytosol] + ATP [cytosol] + kdo2-lipid a [cytosol] => Phosphate [cytosol] + H+ [cytosol] + ADP [cytosol] + kdo2-lipid a [extracellular space]
   Genes: k141_374_12941_11157 or k141_386_3493_1730

PWY-8423
1. ATP phosphohydrolase (protein-secreting), EC 7.6.2.2, 3.6.3.44
   H2O + ATP => Phosphate + H+ + ADP  (cytosol)
   Genes: (k141_1089_1940_3478 or k141_343_3151_2426 or k141_374_14580_13006 or k141_386_3463_1721 or k141_386_1707_1 or k141_791_1729_191 or k141_851_1984_302) and k141_1109_3248_6004 and (k141_374_12941_11157 or k141_435_2650_1199 or k141_835_3_1490)
2. ATP phosphohydrolase (lipopolysaccharide-exporting), EC 7.5.2.5, 3.6.3.39
   H2O [cytosol] + ATP [cytosol] + kdo2-lipid a [cytosol] => Phosphate [cytosol] + H+ [cytosol] + ADP [cytosol] + kdo2-lipid a [extracellular space]
   Genes: k141_374_12941_11157 or k141_386_3493_1730

poly(glycerol phosphate) wall teichoic acid biosynthesis
1. ATP phosphohydrolase (protein-secreting), EC 7.6.2.2, 3.6.3.44
   H2O + ATP => Phosphate + H+ + ADP  (cytosol)
   Genes: (k141_1089_1940_3478 or k141_343_3151_2426 or k141_374_14580_13006 or k141_386_3463_1721 or k141_386_1707_1 or k141_791_1729_191 or k141_851_1984_302) and k141_1109_3248_6004 and (k141_374_12941_11157 or k141_435_2650_1199 or k141_835_3_1490)

PI-ABC-TRANS
1. ATP phosphohydrolase (protein-secreting), EC 7.6.2.2, 3.6.3.44
   H2O + ATP => Phosphate + H+ + ADP  (cytosol)
   Genes: (k141_1089_1940_3478 or k141_343_3151_2426 or k141_374_14580_13006 or k141_386_3463_1721 or k141_386_1707_1 or k141_791_1729_191 or k141_851_1984_302) and k141_1109_3248_6004 and (k141_374_12941_11157 or k141_435_2650_1199 or k141_835_3_1490)
2. phosphate-transporting ATPase, EC 3.6.3.27, 3.A.1.7.-, 7.3.2.1
   H2O [cytosol] + ATP [cytosol] + Phosphate [extracellular space] => 2 Phosphate [cytosol] + H+ [cytosol] + ADP [cytosol]
   Genes: k141_374_14580_13006 or k141_374_12941_11157 or k141_386_3493_1730 or k141_386_1707_1 or k141_435_2839_1211 or k141_835_6_1499 or k141_851_1984_302 or k141_617_1825_848

NA-F0F1ATPSYN
1. ATP phosphohydrolase (protein-secreting), EC 7.6.2.2, 3.6.3.44
   H2O + ATP => Phosphate + H+ + ADP  (cytosol)
   Genes: (k141_1089_1940_3478 or k141_343_3151_2426 or k141_374_14580_13006 or k141_386_3463_1721 or k141_386_1707_1 or k141_791_1729_191 or k141_851_1984_302) and k141_1109_3248_6004 and (k141_374_12941_11157 or k141_435_2650_1199 or k141_835_3_1490)

adenosine ribonucleotides de novo biosynthesis
1. ATP:AMP phosphotransferase, EC 2.7.4.3
   H+ + ATP + AMP <=> 2 ADP  (cytosol)
   Genes: k141_903_7905_7264
2. ATP:dAMP phosphotransferase, EC 2.7.4.3
   H+ + ATP + dAMP <=> ADP + dADP  (cytosol)
   Genes: k141_903_7905_7264

L-isoleucine biosynthesis I (from threonine)
1. L-serine ammonia-lyase, EC 4.3.1.17, 4.2.1.13
   L-Serine => Pyruvate + NH3  (cytosol)
   Genes: k141_202_694_1869

2-aminoethylphosphonate degradation I
1. acetaldehyde:NAD+ oxidoreductase (CoA-acetylating), EC 1.2.1.10
   NAD + CoA + Acetaldehyde <=> H+ + NADH + Acetyl-CoA  (cytosol)
   Genes: k141_432_31415_33967
2. butanal:NAD+ oxidoreductase (CoA-acylating), EC 1.2.1.57
   NAD + CoA + Butanal <=> H+ + NADH + Butyryl-CoA  (cytosol)
   Genes: k141_432_31406_33964

2-hydroxypenta-2,4-dienoate degradation
1. acetaldehyde:NAD+ oxidoreductase (CoA-acetylating), EC 1.2.1.10
   NAD + CoA + Acetaldehyde <=> H+ + NADH + Acetyl-CoA  (cytosol)
   Genes: k141_432_31415_33967
2. butanal:NAD+ oxidoreductase (CoA-acylating), EC 1.2.1.57
   NAD + CoA + Butanal <=> H+ + NADH + Butyryl-CoA  (cytosol)
   Genes: k141_432_31406_33964

L-threonine degradation IV
1. acetaldehyde:NAD+ oxidoreductase (CoA-acetylating), EC 1.2.1.10
   NAD + CoA + Acetaldehyde <=> H+ + NADH + Acetyl-CoA  (cytosol)
   Genes: k141_432_31415_33967
2. butanal:NAD+ oxidoreductase (CoA-acylating), EC 1.2.1.57
   NAD + CoA + Butanal <=> H+ + NADH + Butyryl-CoA  (cytosol)
   Genes: k141_432_31406_33964

triethylamine degradation
1. acetaldehyde:NAD+ oxidoreductase (CoA-acetylating), EC 1.2.1.10
   NAD + CoA + Acetaldehyde <=> H+ + NADH + Acetyl-CoA  (cytosol)
   Genes: k141_432_31415_33967
2. butanal:NAD+ oxidoreductase (CoA-acylating), EC 1.2.1.57
   NAD + CoA + Butanal <=> H+ + NADH + Butyryl-CoA  (cytosol)
   Genes: k141_432_31406_33964

2-deoxy-D-ribose degradation I
1. acetaldehyde:NAD+ oxidoreductase (CoA-acetylating), EC 1.2.1.10
   NAD + CoA + Acetaldehyde <=> H+ + NADH + Acetyl-CoA  (cytosol)
   Genes: k141_432_31415_33967
2. butanal:NAD+ oxidoreductase (CoA-acylating), EC 1.2.1.57
   NAD + CoA + Butanal <=> H+ + NADH + Butyryl-CoA  (cytosol)
   Genes: k141_432_31406_33964

sulfoacetaldehyde degradation IV
1. acetaldehyde:NAD+ oxidoreductase (CoA-acetylating), EC 1.2.1.10
   NAD + CoA + Acetaldehyde <=> H+ + NADH + Acetyl-CoA  (cytosol)
   Genes: k141_432_31415_33967
2. butanal:NAD+ oxidoreductase (CoA-acylating), EC 1.2.1.57
   NAD + CoA + Butanal <=> H+ + NADH + Butyryl-CoA  (cytosol)
   Genes: k141_432_31406_33964

L-lysine fermentation to acetate and butanoate
1. acetyl-CoA:phosphate acetyltransferase, EC 2.3.1.8
   Phosphate + Acetyl-CoA <=> CoA + Acetylphosphate  (cytosol)
   Genes: k141_1095_23677_24669
2. ATP:acetate phosphotransferase, EC 2.7.2.1
   ATP + Acetate <=> ADP + Acetylphosphate  (cytosol)
   Genes: k141_1095_24703_25887

gallate degradation III (anaerobic)
1. acetyl-CoA:phosphate acetyltransferase, EC 2.3.1.8
   Phosphate + Acetyl-CoA <=> CoA + Acetylphosphate  (cytosol)
   Genes: k141_1095_23677_24669
2. ATP:acetate phosphotransferase, EC 2.7.2.1
   ATP + Acetate <=> ADP + Acetylphosphate  (cytosol)
   Genes: k141_1095_24703_25887

acetate and ATP formation from acetyl-CoA I
1. acetyl-CoA:phosphate acetyltransferase, EC 2.3.1.8
   Phosphate + Acetyl-CoA <=> CoA + Acetylphosphate  (cytosol)
   Genes: k141_1095_23677_24669
2. ATP:acetate phosphotransferase, EC 2.7.2.1
   ATP + Acetate <=> ADP + Acetylphosphate  (cytosol)
   Genes: k141_1095_24703_25887

sulfoacetaldehyde degradation I
1. acetyl-CoA:phosphate acetyltransferase, EC 2.3.1.8
   Phosphate + Acetyl-CoA <=> CoA + Acetylphosphate  (cytosol)
   Genes: k141_1095_23677_24669

pyruvate fermentation to acetate II
1. acetyl-CoA:phosphate acetyltransferase, EC 2.3.1.8
   Phosphate + Acetyl-CoA <=> CoA + Acetylphosphate  (cytosol)
   Genes: k141_1095_23677_24669
2. ATP:acetate phosphotransferase, EC 2.7.2.1
   ATP + Acetate <=> ADP + Acetylphosphate  (cytosol)
   Genes: k141_1095_24703_25887

sulfolactate degradation II
1. acetyl-CoA:phosphate acetyltransferase, EC 2.3.1.8
   Phosphate + Acetyl-CoA <=> CoA + Acetylphosphate  (cytosol)
   Genes: k141_1095_23677_24669

lactate fermentation to acetate, CO2 and hydrogen (Desulfovibrionales)
1. acetyl-CoA:phosphate acetyltransferase, EC 2.3.1.8
   Phosphate + Acetyl-CoA <=> CoA + Acetylphosphate  (cytosol)
   Genes: k141_1095_23677_24669
2. ATP:acetate phosphotransferase, EC 2.7.2.1
   ATP + Acetate <=> ADP + Acetylphosphate  (cytosol)
   Genes: k141_1095_24703_25887

trans-4-hydroxy-L-proline degradation II
1. 2,5-dioxopentanoate:NADP+ 5-oxidoreductase, EC 1.2.1.3, 1.1.1.70
   H2O + NADP + 2,5-Dioxopentanoate <=> 2 H+ + NADPH + 2-Oxoglutarate  (cytosol)
   Genes: k141_432_31406_33964

L-arabinose degradation III
1. 2,5-dioxopentanoate:NADP+ 5-oxidoreductase, EC 1.2.1.3, 1.1.1.70
   H2O + NADP + 2,5-Dioxopentanoate <=> 2 H+ + NADPH + 2-Oxoglutarate  (cytosol)
   Genes: k141_432_31406_33964

D-galacturonate degradation II
1. 2,5-dioxopentanoate:NADP+ 5-oxidoreductase, EC 1.2.1.3, 1.1.1.70
   H2O + NADP + 2,5-Dioxopentanoate <=> 2 H+ + NADPH + 2-Oxoglutarate  (cytosol)
   Genes: k141_432_31406_33964

D-galactarate degradation II
1. 2,5-dioxopentanoate:NADP+ 5-oxidoreductase, EC 1.2.1.3, 1.1.1.70
   H2O + NADP + 2,5-Dioxopentanoate <=> 2 H+ + NADPH + 2-Oxoglutarate  (cytosol)
   Genes: k141_432_31406_33964

D-glucarate degradation II
1. 2,5-dioxopentanoate:NADP+ 5-oxidoreductase, EC 1.2.1.3, 1.1.1.70
   H2O + NADP + 2,5-Dioxopentanoate <=> 2 H+ + NADPH + 2-Oxoglutarate  (cytosol)
   Genes: k141_432_31406_33964

D-glucuronate degradation II
1. 2,5-dioxopentanoate:NADP+ 5-oxidoreductase, EC 1.2.1.3, 1.1.1.70
   H2O + NADP + 2,5-Dioxopentanoate <=> 2 H+ + NADPH + 2-Oxoglutarate  (cytosol)
   Genes: k141_432_31406_33964

L-lyxonate degradation
1. 2,5-dioxopentanoate:NADP+ 5-oxidoreductase, EC 1.2.1.3, 1.1.1.70
   H2O + NADP + 2,5-Dioxopentanoate <=> 2 H+ + NADPH + 2-Oxoglutarate  (cytosol)
   Genes: k141_432_31406_33964

D-xylose degradation V
1. 2,5-dioxopentanoate:NADP+ 5-oxidoreductase, EC 1.2.1.3, 1.1.1.70
   H2O + NADP + 2,5-Dioxopentanoate <=> 2 H+ + NADPH + 2-Oxoglutarate  (cytosol)
   Genes: k141_432_31406_33964

oxalate degradation IV
1. oxalate:oxygen oxidoreductase, EC 1.2.3.4
   2 H+ + O2 + Oxalate => 2 CO2 + H2O2  (cytosol)
   Genes: k141_553_7330_9129

purine nucleobases degradation I (anaerobic)
1. ATP:acetate phosphotransferase, EC 2.7.2.1
   ATP + Acetate <=> ADP + Acetylphosphate  (cytosol)
   Genes: k141_1095_24703_25887
2. 5,10-Methenyltetrahydrofolate 5-hydrolase(decyclizing), EC 3.5.4.9
   H2O + 5-10-Methenyltetrahydrofolate <=> H+ + 10-Formyltetrahydrofolate  (cytosol)
   Genes: k141_1117_1710_871

glycine degradation (Stickland reaction)
1. ATP:acetate phosphotransferase, EC 2.7.2.1
   ATP + Acetate <=> ADP + Acetylphosphate  (cytosol)
   Genes: k141_1095_24703_25887

glyoxylate cycle
1. acetyl-CoA:oxaloacetate C-acetyltransferase (thioester-hydrolysing), EC 2.3.3.3, 2.3.3.16, 2.3.3.1, 4.1.3.7
   H2O + Acetyl-CoA + Oxaloacetate => H+ + CoA + Citrate  (cytosol)
   Genes: k141_917_7_1254

TCA cycle IV (2-oxoglutarate decarboxylase)
1. acetyl-CoA:oxaloacetate C-acetyltransferase (thioester-hydrolysing), EC 2.3.3.3, 2.3.3.16, 2.3.3.1, 4.1.3.7
   H2O + Acetyl-CoA + Oxaloacetate => H+ + CoA + Citrate  (cytosol)
   Genes: k141_917_7_1254

partial TCA cycle (obligate autotrophs)
1. acetyl-CoA:oxaloacetate C-acetyltransferase (thioester-hydrolysing), EC 2.3.3.3, 2.3.3.16, 2.3.3.1, 4.1.3.7
   H2O + Acetyl-CoA + Oxaloacetate => H+ + CoA + Citrate  (cytosol)
   Genes: k141_917_7_1254

methylaspartate cycle
1. acetyl-CoA:oxaloacetate C-acetyltransferase (thioester-hydrolysing), EC 2.3.3.3, 2.3.3.16, 2.3.3.1, 4.1.3.7
   H2O + Acetyl-CoA + Oxaloacetate => H+ + CoA + Citrate  (cytosol)
   Genes: k141_917_7_1254

TCA cycle V (2-oxoglutarate synthase)
1. acetyl-CoA:oxaloacetate C-acetyltransferase (thioester-hydrolysing), EC 2.3.3.3, 2.3.3.16, 2.3.3.1, 4.1.3.7
   H2O + Acetyl-CoA + Oxaloacetate => H+ + CoA + Citrate  (cytosol)
   Genes: k141_917_7_1254

TCA cycle VII (acetate-producers)
1. acetyl-CoA:oxaloacetate C-acetyltransferase (thioester-hydrolysing), EC 2.3.3.3, 2.3.3.16, 2.3.3.1, 4.1.3.7
   H2O + Acetyl-CoA + Oxaloacetate => H+ + CoA + Citrate  (cytosol)
   Genes: k141_917_7_1254

TCA cycle VI (Helicobacter)
1. acetyl-CoA:oxaloacetate C-acetyltransferase (thioester-hydrolysing), EC 2.3.3.3, 2.3.3.16, 2.3.3.1, 4.1.3.7
   H2O + Acetyl-CoA + Oxaloacetate => H+ + CoA + Citrate  (cytosol)
   Genes: k141_917_7_1254

TCA cycle I (prokaryotic)
1. acetyl-CoA:oxaloacetate C-acetyltransferase (thioester-hydrolysing), EC 2.3.3.3, 2.3.3.16, 2.3.3.1, 4.1.3.7
   H2O + Acetyl-CoA + Oxaloacetate => H+ + CoA + Citrate  (cytosol)
   Genes: k141_917_7_1254

glycine biosynthesis III
1. L-Alanine:glyoxylate aminotransferase, EC 2.6.1.44
   L-Alanine + Glyoxalate => Pyruvate + Glycine  (cytosol)
   Genes: k141_1078_59_1168

L-alanine degradation I
1. alanine racemase, EC 5.1.1.10, 5.1.1.1
   L-Alanine <=> D-Alanine  (cytosol)
   Genes: k141_395_2929_1880

ansatrienin biosynthesis
1. alanine racemase, EC 5.1.1.10, 5.1.1.1
   L-Alanine <=> D-Alanine  (cytosol)
   Genes: k141_395_2929_1880

PWY-8072
1. alanine racemase, EC 5.1.1.10, 5.1.1.1
   L-Alanine <=> D-Alanine  (cytosol)
   Genes: k141_395_2929_1880

UDP-N-acetyl-D-galactosamine biosynthesis I
1. UDP-N-acetyl-D-glucosamine 4-epimerase, EC 5.1.3.2
   UDP-N-acetylglucosamine <=> UDP-N-acetyl-D-galactosamine  (cytosol)
   Genes: k141_386_5594_4608

teichuronic acid biosynthesis (B. subtilis 168)
1. UDP-N-acetyl-D-glucosamine 4-epimerase, EC 5.1.3.2
   UDP-N-acetylglucosamine <=> UDP-N-acetyl-D-galactosamine  (cytosol)
   Genes: k141_386_5594_4608

L-homoserine biosynthesis
1. ATP:L-aspartate 4-phosphotransferase, EC 2.7.2.4
   ATP + L-Aspartate <=> ADP + 4-Phospho-L-aspartate  (cytosol)
   Genes: k141_88_2026_863
2. L-Aspartate-4-semialdehyde:NADP+ oxidoreductase (phosphorylating), EC 1.2.1.11
   Phosphate + NADP + L-Aspartate4-semialdehyde <=> H+ + NADPH + 4-Phospho-L-aspartate  (cytosol)
   Genes: k141_755_9314_10288

ectoine biosynthesis
1. ATP:L-aspartate 4-phosphotransferase, EC 2.7.2.4
   ATP + L-Aspartate <=> ADP + 4-Phospho-L-aspartate  (cytosol)
   Genes: k141_88_2026_863
2. L-Aspartate-4-semialdehyde:NADP+ oxidoreductase (phosphorylating), EC 1.2.1.11
   Phosphate + NADP + L-Aspartate4-semialdehyde <=> H+ + NADPH + 4-Phospho-L-aspartate  (cytosol)
   Genes: k141_755_9314_10288

spermidine biosynthesis II
1. ATP:L-aspartate 4-phosphotransferase, EC 2.7.2.4
   ATP + L-Aspartate <=> ADP + 4-Phospho-L-aspartate  (cytosol)
   Genes: k141_88_2026_863
2. L-Aspartate-4-semialdehyde:NADP+ oxidoreductase (phosphorylating), EC 1.2.1.11
   Phosphate + NADP + L-Aspartate4-semialdehyde <=> H+ + NADPH + 4-Phospho-L-aspartate  (cytosol)
   Genes: k141_755_9314_10288

norspermidine biosynthesis
1. ATP:L-aspartate 4-phosphotransferase, EC 2.7.2.4
   ATP + L-Aspartate <=> ADP + 4-Phospho-L-aspartate  (cytosol)
   Genes: k141_88_2026_863
2. L-Aspartate-4-semialdehyde:NADP+ oxidoreductase (phosphorylating), EC 1.2.1.11
   Phosphate + NADP + L-Aspartate4-semialdehyde <=> H+ + NADPH + 4-Phospho-L-aspartate  (cytosol)
   Genes: k141_755_9314_10288

grixazone biosynthesis
1. ATP:L-aspartate 4-phosphotransferase, EC 2.7.2.4
   ATP + L-Aspartate <=> ADP + 4-Phospho-L-aspartate  (cytosol)
   Genes: k141_88_2026_863
2. L-Aspartate-4-semialdehyde:NADP+ oxidoreductase (phosphorylating), EC 1.2.1.11
   Phosphate + NADP + L-Aspartate4-semialdehyde <=> H+ + NADPH + 4-Phospho-L-aspartate  (cytosol)
   Genes: k141_755_9314_10288